One subsystem of Path2Models BMID000000140387, a genome-scale metabolic model of Sideroxydans lithotrophicus (strain ES-1): 7 reactions and 9 genes.
The model assigns no subsystems; reactions are grouped by the KEGG pathway of their KEGG reaction, so a group may be only a fragment of its pathway. Arrows are two-way because the pipeline did not curate directions.

1. ATP:(R)-glycerate 3-phosphotransferase, EC 2.7.1.31
   H(+) + 3-phospho-D-glycerate + ADP <-> D-glycerate + ATP  (intracellular)
   Genes: MetaCyc_GH9F_1820_MONOMER

2. acyl-CoA:1-acyl-sn-glycerol-3-phosphate 2-O-acyltransferase, EC 2.3.1.51
   a 1,2-diacylglycerol-3-phosphate + CoA <-> 1-acyl-sn-glycerol 3-phosphate + acyl-CoA  (intracellular)
   Genes: Slit_0471 or Slit_2464

3. acyl-CoA:sn-glycerol-3-phosphate 1-O-acyltransferase, EC 2.3.1.15
   CoA + 1-acyl-sn-glycerol 3-phosphate <-> acyl-CoA + sn-glycerol 3-phosphate(2-)  (intracellular)
   Genes: Slit_0347 or Slit_1527 or MetaCyc_GH9F_350_MONOMER

4. ATP:glycerol 3-phosphotransferase, EC 2.7.1.30
   H(+) + sn-glycerol 3-phosphate(2-) + ADP <-> ATP + alditol  (intracellular)
   Genes: Slit_2458

5. sn-glycerol-3-phosphate phosphohydrolase, EC 3.1.3.21
   H2O + sn-glycerol 3-phosphate(2-) <-> alditol + phosphate  (intracellular)
   Genes: Slit_2458

6. ATP:1,2-diacylglycerol 3-phosphotransferase, EC 2.7.1.107
   H(+) + a 1,2-diacylglycerol-3-phosphate + ADP <-> ATP + 1,2-diacyl-sn-glycerol  (intracellular)
   Genes: Slit_2466 or MetaCyc_GH9F_2516_MONOMER

7. 1,2-diacyl-sn-glycerol 3-phosphate phosphohydrolase, EC 3.1.3.4, 3.1.3.81
   1,2-diacyl-sn-glycerol + phosphate <-> a 1,2-diacylglycerol-3-phosphate + H2O  (intracellular)
   Genes: Slit_2466

Subsystem: Glycerolipid metabolism